AGORA2 Escherichia coli KTE101: Citric acid cycle
Organism: Escherichia coli KTE101
26 reactions and 37 genes.

1. aconitase (half-reaction A, Citrate hydro-lyase) (ACONTa), EC 4.2.1.3
   Citrate <-> cis-Aconitate + Water  (cytosol)
   Genes: A1WM_RS06230 or (A1WM_RS22485 and A1WM_RS22485)

2. aconitase (half-reaction B, Isocitrate hydro-lyase) (ACONTb), EC 4.2.1.3
   cis-Aconitate + Water <-> Isocitrate  (cytosol)
   Genes: A1WM_RS06230 or (A1WM_RS22485 and A1WM_RS22485)

3. isocitrate dehydrogenase NAD irreversible (ICDHxi)
   Isocitrate + Nicotinamide adenine dinucleotide -> 2-Oxoglutarate + Carbon dioxide + Nicotinamide adenine dinucleotide - reduced  (cytosol)

4. 2-oxoglutarate dehydrogenase (r0163c), EC 1.2.4.2
   2-Oxoglutarate + proton + Thiamine diphosphate -> 3-Carboxy-1-hydroxypropyl-ThPP + Carbon dioxide  (cytosol)
   Genes: 1182700.3.3503_13.peg or 1182700.3.4107_11.peg or 1182700.3.4108_12.peg

5. 3-Carboxy-1-hydroxypropyl-ThPP:lipoamide (3CARLPDH), EC 1.2.4.2
   3-Carboxy-1-hydroxypropyl-ThPP + lipoamide <-> S-Succinyldihydrolipoamide + Thiamine diphosphate  (cytosol)
   Genes: 1182700.3.3503_13.peg or 1182700.3.4107_11.peg or 1182700.3.4108_12.peg

6. Isocitrate Dehydrogenase (NADP) (ICDHy), EC 1.1.1.42
   Isocitrate + Nicotinamide adenine dinucleotide phosphate -> 2-Oxoglutarate + Carbon dioxide + Nicotinamide adenine dinucleotide phosphate - reduced  (cytosol)
   Genes: 1182700.3.4588_7.peg

7. Isocitrate lyase (ICL), EC 4.1.3.1
   Isocitrate -> glyoxylate + Succinate  (cytosol)
   Genes: 1182700.3.2962_41.peg

8. succinate dehydrogenase (SUCD1i)
   Flavin adenine dinucleotide oxidized + Succinate -> Flavin adenine dinucleotide reduced + Fumarate  (cytosol)

9. fumarate reductase (FRD2), EC 1.3.99.1
   Fumarate + Menaquinol 8 -> Menaquinone 8 + Succinate  (cytosol)
   Genes: 1182700.3.3114_26.peg or 1182700.3.3115_24.peg

10. Malate dehydrogenase (menaquinone 8 as acceptor) (MDH3), EC 1.1.5.4
   L-malate + Menaquinone 8 -> Menaquinol 8 + Oxaloacetate  (cytosol)
   Genes: 1182700.3.1036_40.peg

11. Malate Dehydrogenase (MDH), EC 1.1.1.299, 1.1.1.37
   L-malate + Nicotinamide adenine dinucleotide <-> proton + Nicotinamide adenine dinucleotide - reduced + Oxaloacetate  (cytosol)
   Genes: 1182700.3.2142_38.peg

12. ITP oxaloacetate carboxy lyase adding ITP phosphoenolpyruvate forming, irreversible (OAACLi)
   ITP(3-) + Oxaloacetate -> Carbon dioxide + IDP(3-) + Phosphoenolpyruvate  (cytosol)
   Genes: WP_000050158.1 or A1WM_RS10640

13. Oxaloacetate synthase, reversible (OAASr), EC 2.3.3.1, 2.3.3.3, 4.1.3.7
   Citrate + Coenzyme A + proton <-> Acetyl-CoA + Water + Oxaloacetate  (cytosol)
   Genes: 1182700.3.4101.peg

14. phosphoenolpyruvate carboxykinase (PPCK), EC 4.1.1.49
   ATP + Oxaloacetate -> ADP + Carbon dioxide + Phosphoenolpyruvate  (cytosol)
   Genes: A1WM_RS11845

15. succinate dehydrogenase (irreversible) (menaquinone8) (SUCDimq)
   Menaquinone 8 + Succinate -> Fumarate + Menaquinol 8  (cytosol)
   Genes: 1182700.3.4103_29.peg or 1182700.3.4104_33.peg

16. fumarate reductase (FRD3), EC 1.3.99.1
   2-Demethylmenaquinol 8 + Fumarate -> 2-Demethylmenaquinone 8 + Succinate  (cytosol)
   Genes: 1182700.3.3114_26.peg or 1182700.3.3115_24.peg

17. succinate dehydrogenase (irreversible) (SUCDi), EC 1.3.5.2
   Ubiquinone-8 + Succinate -> Fumarate + Ubiquinol-8  (cytosol)
   Genes: 1182700.3.4103_29.peg or 1182700.3.4104_33.peg

18. fumarate reductase (FRD7), EC 1.3.99.1
   Fumarate + Ubiquinol-8 -> Ubiquinone-8 + Succinate  (cytosol)

19. succinyl-CoA synthetase (ADP-forming) (SUCOAS), EC 6.2.1.5
   ATP + Coenzyme A + Succinate <-> ADP + hydrogenphosphate + Succinyl-CoA  (cytosol)
   Genes: 1182700.3.4109_21.peg or 1182700.3.4110_20.peg

20. succinyl-CoA:enzyme N6-(dihydrolipoyl)lysine S-succinyltransferase, irreversible (r0556ci)
   dihydrolipoamide + Succinyl-CoA -> S-Succinyldihydrolipoamide + Coenzyme A  (cytosol)
   Genes: 1182700.3.3503_13.peg or 1182700.3.4107_11.peg or 1182700.3.4108_12.peg

21. Fumarase (FUM), EC 4.2.1.2
   Fumarate + Water <-> L-malate  (cytosol)
   Genes: 1182700.3.3080_35.peg or 1182700.3.3098_36.peg or 1182700.3.405_36.peg or 1182700.3.406_34.peg

22. (S)-Malate:FAD oxidoreductase, irreversible (MALFADOi)
   Flavin adenine dinucleotide oxidized + L-malate -> Flavin adenine dinucleotide reduced + Oxaloacetate  (cytosol)
   Genes: WP_000758074.1 or A1WM_RS17845

23. Malate dehydrogenase (ubiquinone 8 as acceptor) (MDH2), EC 1.1.5.4
   L-malate + Ubiquinone-8 -> Oxaloacetate + Ubiquinol-8  (cytosol)
   Genes: 1182700.3.1036_40.peg

24. malic enzyme (NAD) (ME1), EC 1.1.1.38
   L-malate + Nicotinamide adenine dinucleotide -> Carbon dioxide + Nicotinamide adenine dinucleotide - reduced + Pyruvate  (cytosol)
   Genes: WP_001594064.1 or A1WM_RS21485

25. Citrate Lyase (CITL), EC 4.1.3.6
   Citrate -> Acetate + Oxaloacetate  (cytosol)
   Genes: A1WM_RS03930 or A1WM_RS03935 or A1WM_RS03925

26. succinate dehyrdogenase (SUCD4), EC 1.3.99.1
   Flavin adenine dinucleotide reduced + Ubiquinone-8 <-> Flavin adenine dinucleotide oxidized + Ubiquinol-8  (cytosol)
   Genes: ((A1WM_RS03440 or A1WM_RS07955) and (A1WM_RS03445 or WP_000775540.1 or A1WM_RS07950)) or A1WM_RS03455 or A1WM_RS03450